AGORA2 Escherichia coli H299: Benzoate degradation
Organism: Escherichia coli H299
3 reactions and 2 genes.

reaction | equation | compartment | EC | gene rule | PMID
3-oxoadipyl-CoA thiolase | CoA + 3-Oxoadipyl-CoA => Acetyl-CoA + Succinyl-CoA | cytosol | 2.3.1.174 | - | -
1,2-dihydrodihydroxybenzoate dehydrogenase | cis-1,2-dihydroxycyclohexa-3,5-diene-1-carboxylate + NAD+ => Catechol + CO2 + H+ + NADH | cytosol | 1.3.1.25 | WP_000347657.1 | -
benzoylformate carboxy-lyase | Benzoylformate + H+ <=> Benzaldehyde + CO2 | cytosol | - | ECOG_RS12970 | -

Genes: WP_000347657.1, ECOG_RS12970